One subsystem of Result_Synechocystis_iJN678 (ankueken/SCC), a genome-scale metabolic model of Synechocystis sp. PCC 6803: 11 reactions and 12 genes.

1. ATP phosphoribosyltransferase, EC 2.4.2.17
   ATP + 5-Phospho-alpha-D-ribose 1-diphosphate -> Diphosphate + 1-(5-Phosphoribosyl)-ATP  (cytosol)
   Genes: sll0900

2. phosphoribosyl-ATP pyrophosphatase, EC 3.6.1.31
   H2O + 1-(5-Phosphoribosyl)-ATP -> H+ + Diphosphate + 1-(5-Phosphoribosyl)-AMP  (cytosol)
   Genes: slr0608

3. phosphoribosyl-AMP cyclohydrolase, EC 3.5.4.19
   H2O + 1-(5-Phosphoribosyl)-AMP -> 1-(5-Phosphoribosyl)-5-[(5-phosphoribosylamino)methylideneamino]imidazole-4-carboxamide  (cytosol)
   Genes: slr0608

4. 1-(5-phosphoribosyl)-5-[(5-phosphoribosylamino)methylideneamino)imidazole-4-carboxamide isomerase (irreversible), EC 5.3.1.16
   1-(5-Phosphoribosyl)-5-[(5-phosphoribosylamino)methylideneamino]imidazole-4-carboxamide -> 5-[(5-phospho-1-deoxyribulos-1-ylamino)methylideneamino]-1-(5-phosphoribosyl)imidazole-4-carboxamide  (cytosol)
   Genes: slr0652

5. Imidazole-glycerol-3-phosphate synthase, EC 2.4.2.-, 4.1.3.-, 4.3.2.
   L-Glutamine + 5-[(5-phospho-1-deoxyribulos-1-ylamino)methylideneamino]-1-(5-phosphoribosyl)imidazole-4-carboxamide -> H+ + L-Glutamate + 5-Amino-1-(5-Phospho-D-ribosyl)imidazole-4-carboxamide + D-erythro-1-(Imidazol-4-yl)glycerol 3-phosphate  (cytosol)
   Genes: (sll1893) or (slr0084)

6. imidazoleglycerol-phosphate dehydratase, EC 4.2.1.19
   D-erythro-1-(Imidazol-4-yl)glycerol 3-phosphate -> H2O + 3-(Imidazol-4-yl)-2-oxopropyl phosphate  (cytosol)
   Genes: slr0500

7. histidinol-phosphate transaminase, EC 2.6.1.9
   L-Glutamate + 3-(Imidazol-4-yl)-2-oxopropyl phosphate -> 2-Oxoglutarate + L-Histidinol phosphate  (cytosol)
   Genes: (sll1713) or (sll1958)

8. histidinol-phosphatase, EC 3.1.3.15
   H2O + L-Histidinol phosphate -> Phosphate + L-Histidinol  (cytosol)

9. histidinol dehydrogenase, EC 1.1.1.23
   2 Nicotinamide adenine dinucleotide + H2O + L-Histidinol -> 3 H+ + 2 Nicotinamide adenine dinucleotide - reduced + L-Histidine  (cytosol)
   Genes: (slr0682) or (slr1848)

10. Histidyl-tRNA synthetase, EC 6.1.1.21
   ATP + L-Histidine + tRNA(His) -> Diphosphate + AMP + L-Histidyl-tRNA(His)  (cytosol)
   Genes: slr0357

11. Imidazole acetaldeyde dehydrogenase, EC 1.2.1.3
   Nicotinamide adenine dinucleotide + H2O + Imidazole-4-acetaldehyde -> 2 H+ + Nicotinamide adenine dinucleotide - reduced + Imidazole-4-acetate  (cytosol)
   Genes: slr0091

Subsystem: Histidine metabolism